One subsystem of YL27 (AGStecher/OMM12-Resource), a genome-scale metabolic model of an organism or community that the file does not name: 9 reactions and 1 gene.

reaction | equation | compartment | EC | gene rule | PMID
(3R)-3-Hydroxyacyl-CoA:NADP+ oxidoreductase | NADP + (R)-3-Hydroxyacyl-CoA <=> H+ + NADPH + 3-Oxoacyl-CoA | cytosol | 1.1.1.36 | QQR08847_1 | -
3_Hydroxybutyryl_CoA_reductase | NAD + M_3_Hydroxybutyryl_CoA <=> 2 H+ + NADH + Acetoacetyl-CoA | cytosol | 1.1.1.36 | QQR08847_1 | -
(R)-3-Hydroxybutanoyl-CoA:NADP+ oxidoreductase | H+ + NADPH + Acetoacetyl-CoA => NADP + (R)-3-Hydroxybutanoyl-CoA | cytosol | 1.1.1.36 | QQR08847_1 | -
(S)-3-Hydroxybutanoyl-CoA:NADP+ oxidoreductase | 2 H+ + NADPH + Acetoacetyl-CoA => NADP + 3-Hydroxybutanoyl-CoA | cytosol | 1.1.1.36 | QQR08847_1 | -
(3R)-3-Hydroxyacyl-CoA:NADP+ oxidoreductase | H+ + NADPH + 3-Oxodecanoyl-CoA <=> NADP + (R)-Hydroxydecanoyl-CoA | cytosol | 1.1.1.36 | QQR08847_1 | -
(R)-Hydroxyacyl-CoA:NADP oxidoreductase | H+ + NADPH + 3-Oxododecanoyl-CoA <=> NADP + (R)-3-Hydroxydodecanoyl-CoA | cytosol | 1.1.1.36 | QQR08847_1 | -
(3R)-3-Hydroxyacyl-CoA:NADP+ oxidoreductase | H+ + NADPH + 3-Oxotetradecanoyl-CoA <=> NADP + (R)-3-hydroxytetradecanoyl-coa | cytosol | 1.1.1.36 | QQR08847_1 | -
(3R)-3-Hydroxyacyl-CoA:NADP+ oxidoreductase | H+ + NADPH + 3-Oxohexanoyl-CoA <=> NADP + (R)-Hydroxyhexanoyl-CoA | cytosol | 1.1.1.36 | QQR08847_1 | -
(3R)-3-Hydroxyacyl-CoA:NADP+ oxidoreductase | H+ + NADPH + 3-Oxooctanoyl-CoA <=> NADP + (R)-Hydroxyoctanoyl-CoA | cytosol | 1.1.1.36 | QQR08847_1 | -

Subsystem: (R)- and (S)-3-hydroxybutanoate biosynthesis (engineered)